Cardiolipin Biosynthesis CL(18:0/18:1(11Z)/18:2(9Z,12Z)/20:5(5Z,8Z,11Z,14Z,17Z)) (SMP0084539, PW085557)

Organism: Caenorhabditis elegans
Category: Metabolite Pathway / Metabolic

Summary:
Cardiolipin (CL) is an important component of the inner mitochondrial membrane where it constitutes about 20% of the total lipid composition. It is essential for the optimal function of numerous enzymes that are involved in mitochondrial energy metabolism (Wikipedia). Cardiolipin biosynthesis occurs mainly in the mitochondria, but there also exists an alternative synthesis route for CDP-diacylglycerol that takes place in the endoplasmic reticulum. This second route may supplement this pathway. All membrane-localized enzymes are coloured dark green in the image. First, dihydroxyacetone phosphate (or glycerone phosphate) from glycolysis is used by the cytosolic enzyme glycerol-3-phosphate dehydrogenase [NAD(+)] to synthesize sn-glycerol 3-phosphate. Second, the mitochondrial outer membrane enzyme glycerol-3-phosphate acyltransferase esterifies an acyl-group to the sn-1 position of sn-glycerol 3-phosphate to form 1-acyl-sn-glycerol 3-phosphate (lysophosphatidic acid or LPA). Third, the enzyme 1-acyl-sn-glycerol-3-phosphate acyltransferase converts LPA into phosphatidic acid (PA or 1,2-diacyl-sn-glycerol 3-phosphate) by esterifying an acyl-group to the sn-2 position of the glycerol backbone. PA is then transferred to the inner mitochondrial membrane to continue cardiolipin synthesis. Fourth, magnesium-dependent phosphatidate cytidylyltransferase catalyzes the conversion of PA into CDP-diacylglycerol. Fifth, CDP-diacylglycerol--glycerol-3-phosphate 3-phosphatidyltransferase synthesizes phosphatidylglycerophosphate (PGP). Sixth, phosphatidylglycerophosphatase and protein-tyrosine phosphatase dephosphorylates PGP to form phosphatidylglycerol (PG). Last, cardiolipin synthase catalyzes the synthesis of cardiolipin by transferring a phosphatidyl group from a second CDP-diacylglycerol to PG.

Proteins:
Probable glycerol-3-phosphate dehydrogenase 2 (gpdh-2, P34517); Probable cardiolipin synthase (CMP-forming) (crls-1, O01916); Uncharacterized protein (F13D11.3, Q19388); CDP-diacylglycerol--glycerol-3-phosphate 3-phosphatidyltransferase (pgs-1, Q9BL79); Phosphatidate cytidylyltransferase (cdgs-1, P53439); Putative 1-acyl-sn-glycerol-3-phosphate acyltransferase acl-1 (acl-1, Q93841); Probable glycerol-3-phosphate acyltransferase, mitochondrial (acl-6, Q22949)

Metabolites:
CDP-DG(18:0/18:1(11Z)); CDP-DG(18:2(9Z,12Z)/20:5(5Z,8Z,11Z,14Z,17Z)); CL(18:0/18:1(11Z)/18:2(9Z,12Z)/20:5(5Z,8Z,11Z,14Z,17Z)); Coenzyme A; Cytidine monophosphate; Cytidine triphosphate; Dihydroxyacetone phosphate; Glycerol 3-phosphate; Hydrogen Ion; LPA(18:0/0:0); NAD; NADH; PA(18:0/18:1(11Z)); PG(18:0/18:1(11Z)); PGP(18:0/18:1(11Z)); Phosphate; Pyrophosphate; Stearoyl-CoA; Water; cis-Vaccenoyl-CoA

Reactions:
1. NADH + Dihydroxyacetone phosphate + Hydrogen Ion => NAD + Glycerol 3-phosphate; catalyst: Glycerol-3-phosphate dehydrogenase [NAD(+)], cytoplasmic (gpdh-2)
2. Stearoyl-CoA + Glycerol 3-phosphate => Coenzyme A + LPA(18:0/0:0); catalyst: Probable glycerol-3-phosphate acyltransferase, mitochondrial (acl-6)
3. LPA(18:0/0:0) + cis-Vaccenoyl-CoA => Coenzyme A + PA(18:0/18:1(11Z)); catalyst: Putative 1-acyl-sn-glycerol-3-phosphate acyltransferase acl-1 (acl-1)
4. Transport: PA(18:0/18:1(11Z)) [Mitochondrial Outer Membrane] => PA(18:0/18:1(11Z)) [Mitochondrial Inner Membrane]
5. Cytidine triphosphate + PA(18:0/18:1(11Z)) => CDP-DG(18:0/18:1(11Z)) + Pyrophosphate; catalyst: Phosphatidate cytidylyltransferase (cdgs-1); EC 2.7.7.41
6. CDP-DG(18:0/18:1(11Z)) + Glycerol 3-phosphate => Cytidine monophosphate + PGP(18:0/18:1(11Z)); catalyst: CDP-diacylglycerol--glycerol-3-phosphate 3-phosphatidyltransferase (pgs-1); EC 2.7.8.5
7. Water + PGP(18:0/18:1(11Z)) => PG(18:0/18:1(11Z)) + Phosphate; catalyst: Uncharacterized protein (F13D11.3)
8. PG(18:0/18:1(11Z)) + CDP-DG(18:2(9Z,12Z)/20:5(5Z,8Z,11Z,14Z,17Z)) => Cytidine monophosphate + CL(18:0/18:1(11Z)/18:2(9Z,12Z)/20:5(5Z,8Z,11Z,14Z,17Z)); catalyst: Probable cardiolipin synthase (CMP-forming) (crls-1)

Linked pathways:
Glycolysis via Dihydroxyacetone phosphate

References:
PMID 22409430, PMID 28978773, PMID 26121959, PMID 7906398, PMID 9851916, PMID 24449268